1122992.3 (emmamglass/bacterialvaginosis_interactions), a genome-scale metabolic model of Hoylesella timonensis 4401737 = DSM 22865 = JCM 15640: subsystems with one or two reactions
The model file names no subsystems; reactions are grouped by the subsystem or pathway that their identifiers have in BiGG, VMH, KEGG or MetaCyc, so a group may be only a fragment of its pathway.
Gene identifiers with a prefix, such as lmoi:VV02_08280, appear to be sequence matches in KEGG and can belong to other species.

Limonene and pinene degradation
1. 4-isopropenyl-7-methyloxepan-2-one lactonohydrolase (rxn14136_c), EC 3.1.1.83
   (4S,7R)-4-Isopropenyl-7-methyl-2-oxo-oxepanone + H2O → (3S)-6-Hydroxy-3-isopropenyl-heptanoate + H+  (cytosol)
   Genes: lmoi:VV02_08280 or sok:D0B54_22665
2. Perillyl-alcohol:NAD+ oxidoreductase (rxn02772_c), EC 1.1.1.144
   Perillyl alcohol + NAD ⇌ Perillaldehyde + NADH + H+  (cytosol)
   Genes: ag:AAC25032

Caprolactam degradation
1. epsilon-Caprolactone lactonohydrolase (rxn02663_c), EC 3.1.1.-, 3.1.1.17
   2-Oxepanone + H2O → 6-Hydroxyhexanoate + H+  (cytosol)
   Genes: lmoi:VV02_08280 or add:HUW48_06260 or sok:D0B54_22665 or psl:Psta_4204
2. N-cyclohexylformamide hydro-lyase (rxn04023_c), EC 4.2.1.103
   N-Cyclohexylformamide + H+ ⇌ Cyclohexyl isocyanide + H2O  (cytosol)
   Genes: aba:Acid345_2446 or bma:BMAA0232

D-Alanine metabolism
1. ALAR (rxn38030_c), EC 5.1.1.1
   L-Alanine ⇌ D-Alanine  (cytosol)
   Genes: aps:CFPG_122
2. ALAALAr (rxn38070_c), EC 6.3.2.4
   ATP + 2 D-Alanine → ADP + Phosphate + H+ + Ala-Ala  (cytosol)
   Genes: peo:AS203_00410 or hhy:Halhy_2387

Chloroalkane and chloroalkene degradation
1. Reduced Ferredoxin:Acetylene Oxidoreductase (Atp-Hydrolysing) (rxn06926_c), EC 1.18.6.1
   Ethyne + H2O + ATP + H+ + Reducedferredoxin ⇌ Ethylene + ADP + Phosphate + Oxidizedferredoxin  (cytosol)
   Genes: mvn:Mevan_1152 or pgb:H744_2c2544

lactose degradation II
1. 3-Ketolactose Hydrolase (rxn38162_c), EC 3.2.1.23
   3-Ketolactose + H2O ⇌ beta-D-Glucose + 3-Keto-beta-D-galactose  (cytosol)
   Genes: lrs:PX52LOC_03356 or pmz:HMPREF0659_A7183 or gma:AciX8_3725 or peo:AS203_11800 or alus:STSP2_02529 or peo:AS203_11260

beta-Alanine metabolism
1. Propanoyl-Coa:(Acceptor) 2,3-Oxidoreductase (rxn32155_c), EC 1.3.99.3
   Acrylyl-CoA + FADH2 → FAD + Propionyl-CoA  (cytosol)
   Genes: lbj:LBJ_1648

molybdenum cofactor biosynthesis
1. Adenylyl-Molybdopterin:Molybdate Molybdate Transferase (Amp-Forming) (rxn16583_c), EC 2.10.1.1
   Molybdate + 5'-O-{[({[(5aR,8R,9aR)-2-amino-4-oxo-6-sulfanyl-7-sulfido-3,5,5a,8,9a,10-hexahydro-4H-pyrano[3,2-g]pteridin-8-yl]methoxy}phosphinato)oxy]phosphinato}adenosine + H+ ⇌ Mo-molybdopterin + H2O + AMP  (cytosol)
   Genes: iva:Isova_2221 or aai:AARI_04680

Arachidonic acid metabolism
1. Glutathione: 15-HPETE oxidoreductase (rxn04841_c), EC 1.11.1.9
   2 GSH + 15(S)-HPETE → Oxidized glutathione + 15(S)-HETE + H2O  (cytosol)
   Genes: pru:PRU_1347 or pseg:D3H65_21630 or dho:Dia5BBH33_14290
2. Glutathione: 5-HPETE oxidoreductase (rxn04840_c), EC 1.11.1.9
   5(S)-HPETE + 2 GSH → 5-HETE + H2O + Oxidized glutathione  (cytosol)
   Genes: pru:PRU_1347 or pseg:D3H65_21630 or dho:Dia5BBH33_14290

Phosphonate and phosphinate metabolism
1. Phosphonoacetate phosphonohydrolase (rxn00228_c), EC 3.11.1.2
   Fosfonet + H2O → Acetate + Phosphate + H+  (cytosol)
   Genes: smaz:LH19_15825

Styrene degradation
1. Acrylamidase (rxn38278_c), EC 3.5.1.4
   Acrylamide + H2O → Acrylate + NH3  (cytosol)
   Genes: lagg:B0E33_10030
2. rxn03704 (rxn03704_c), EC 1.13.11.2
   3-Vinylcatechol + O2 → 2-Hydroxy-6-oxoocta-2,4,7-trienoate + H+  (cytosol)
   Genes: sdj:NCTC13534_00262

Tryptophan metabolism
1. Indole Acetamide Hydrolase (rxn38702_c), EC 3.5.1.4
   Indole-3-acetamide + H2O → Indoleacetate + NH3  (cytosol)
   Genes: lagg:B0E33_10030

Aminobenzoate degradation
1. Acylamide aminohydrolase (rxn03869_c), EC 3.5.1.4
   Benzamide + H2O → NH3 + Benzoate  (cytosol)
   Genes: lagg:B0E33_10030
2. vanillin:NAD oxidoreductase (rxn03969_c), EC 1.2.1.67
   Vanillin + H2O + NAD ⇌ Vanillate + NADH + 2 H+  (cytosol)
   Genes: pstg:E8M01_18255

Ascorbate and aldarate metabolism
1. L-Gulono-1,4-lactone lactonohydrolase (rxn32924_c), EC 3.1.1.17, 3.1.1.25
   L-Gulonolactone + H2O ⇌ Gulonate + H+  (cytosol)
   Genes: add:HUW48_06260 or psl:Psta_4204

superpathway of seleno-compound metabolism
1. O3-Acetyl-L-serine acetate-lyase (adding hydrogen sulfide) (rxn35480_c), EC 2.5.1.47
   Selenide + O-Acetyl-L-serine ⇌ Selenocysteine + Acetate  (cytosol)
   Genes: pfla:Pflav_073950

Fatty acid elongation
1. Palmitoyl-Coa Deacylase (rxn20503_c), EC 3.1.2.2, 3.1.2.22
   H2O + Palmitoyl-CoA → Palmitate + CoA + H+  (cytosol)
   Genes: vbc:C5Q97_20690

pyruvate fermentation to acetate and lactate I
1. Pyruvate Dehydrogenase (rxn30418_c), EC 1.2.1.-, 1.2.1.M10, 1.2.4.1
   NAD + CoA + Pyruvate ⇌ NADH + CO2 + Acetyl-CoA  (cytosol)
   Genes: peo:AS203_07195

superpathway of cytosolic glycolysis (plants), pyruvate dehydrogenase and TCA cycle
1. 2-Oxoglutarate dehydrogenase complex (rxn17745_c), EC 1.2.1.M9, 1.2.4.2, 1.8.1.4
   NAD + CoA + 2-Oxoglutarate ⇌ NADH + CO2 + Succinyl-CoA  (cytosol)
   Genes: peo:AS203_07195

Polycyclic aromatic hydrocarbon degradation
1. Cis-4,5-Dihydroxycyclohexa-1(6),2-Diene-1,2-Dicarboxylate:Nad+ Oxidoreductase (rxn03587_c), EC 1.3.1.64
   Phthalate-4,5-cis-dihydrodiol + NAD → 4,5-Dihydroxyphthalate + NADH + H+  (cytosol)
   Genes: chrb:DK843_20170

Kdo transfer to lipid IVA III (Chlamydia)
1. Cmp-3-Deoxy-D-Manno-Oct-2-Ulosonate:(Kdo)2-Lipid Iva 3-Deoxy-D-Manno-Oct-2-Ulosonate Transferase [(2->8) Glycosidic Bond-Forming] (rxn16607_c), EC 2.4.99.14
   CMP-KDO + kdo2-lipid iva ⇌ Kdo3-lipid IVA + CMP + H+  (cytosol)
   Genes: pdt:Prede_0190

dTDP-3-acetamido-alpha-D-fucose biosynthesis
1. Dtdp-3-Amino-3,6-Dideoxy-Alpha-D-Galactopyranose:2-Oxoglutarate Aminotransferase (rxn16665_c), EC 2.6.1.90
   dTDP-3-amino-3,6-dideoxy-alpha-D-galactopyranose + 2-Oxoglutarate ⇌ TDP-3-keto-6-deoxy--alphaD-galactose + L-Glutamate  (cytosol)
   Genes: ag:AAS55722
2. Dtdp-4-Dehydro-6-Deoxy-Alpha-D-Glucopyranose:Dtdp-3-Dehydro-6-Deoxy-Alpha-D-Galactopyranose Isomerase (rxn16742_c), EC 5.3.2.3
   dTDP-4-oxo-6-deoxy-D-glucose ⇌ TDP-3-keto-6-deoxy--alphaD-galactose  (cytosol)
   Genes: ag:AAS55720

Butirosin and neomycin biosynthesis
1. FMNH2:NAD+ oxidoreductase (rxn03974_c), EC 1.5.1.-, 1.5.1.29, 1.5.1.39
   FMNH2 + NAD ⇌ FMN + NADH + H+  (cytosol)
   Genes: pdn:HMPREF9137_2494 or mpi:Mpet_2012
2. FMN reductase (rxn13939_c), EC 1.5.1.-, 1.5.1.29, 1.5.1.38
   NADPH + FMN + H+ ⇌ NADP + FMNH2  (cytosol)
   Genes: pdn:HMPREF9137_2494 or mpi:Mpet_2012

Carbon fixation in photosynthetic organisms
1. Transketolase, Putative (rxn31366_c), EC 2.2.1.1
   D-fructose-6-phosphate + Glyceraldehyde3-phosphate ⇌ D-Xylulose5-phosphate + D-Erythrose4-phosphate  (cytosol)
   Genes: peo:AS203_09155
2. Sedoheptulose 1,7-Bisphosphate D-Glyceraldehyde-3-Phosphate-Lyase (rxn31868_c), EC 4.1.2.-, 4.1.2.13
   D-Erythrose4-phosphate + Glycerone-phosphate ⇌ Sedoheptulose 1,7-bisphosphate  (cytosol)
   Genes: peo:AS203_01630

Glycosphingolipid biosynthesis - ganglio series
1. N-Acetyl-D-galactosaminyl-(N-acetylneuraminyl)-D-galactosyl-D- glucosylceramide N-acetylhexosaminohydrolase (rxn15478_c), EC 3.2.1.52
   GM2 + H2O ⇌ N-Acetyl-beta-D-galactosamine + GM3  (cytosol)
   Genes: pro:HMPREF0669_00835 or alq:C7Y71_007030 or bvu:BVU_4138 or pro:HMPREF0669_00654 or fls:GLV81_17580 or aswu:HUW51_05890 or bcac:CGC64_08295 or gdj:Gdia_1396 or sor:SOR_1642

enterobacterial common antigen biosynthesis
1. Udp-N-Acetyl-D-Glucosamine:Undecaprenyl-Phosphate N-Acetyl-D-Glucosamine Phosphotransferase (rxn08040_c), EC 2.7.8.33
   UDP-N-acetylglucosamine + Undecaprenylphosphate ⇌ Undecaprenyl diphospho N-acetyl-glucosamine + UMP  (cytosol)
   Genes: gur:Gura_3046 or peo:AS203_01470 or ffa:FFWV33_16615

Xylene degradation
1. 4-Methylcatechol:oxygen 2,3-oxidoreductase(decyclizing) (rxn03607_c), EC 1.13.11.2
   4-Methylcatechol + O2 → 2-Hydroxy-5-methyl-cis,cis-muconic semialdehyde + H+  (cytosol)
   Genes: sdj:NCTC13534_00262
2. 3-Methylcatechol:oxygen 2,3-oxidoreductase(decyclizing) (rxn02861_c), EC 1.13.11.2
   3-Methylcatechol + O2 → 2-Hydroxy-6-oxo-hept-2,4-dienoate + H+  (cytosol)
   Genes: sdj:NCTC13534_00262

Benzoate degradation
1. Catechol:oxygen 2,3-oxidoreductase(decyclizing) (rxn00587_c), EC 1.13.11.2
   Catechol + O2 → 2-Hydroxymuconic semialdehyde + H+  (cytosol)
   Genes: sdj:NCTC13534_00262
2. 2,3-dihydroxybenzenesulfonate 2,3-dioxygenase (rxn07602_c), EC 1.13.11.2
   3-Sulfocatechol + H2O + O2 → 2-Hydroxymuconate + 2 H+ + Sulfite  (cytosol)
   Genes: sdj:NCTC13534_00262

beta-alanine biosynthesis II
1. Propionate--Coa Ligase (rxn28089_c), EC 6.2.1.1, 6.2.1.17
   ATP + CoA + Propionate → PPi + AMP + H+ + Propionyl-CoA  (cytosol)
   Genes: rch:RUM_09930 or pdt:Prede_0152

C5-Branched dibasic acid metabolism
1. Itaconate--CoA ligase (ADP-forming) (rxn30152_c), EC 6.2.1.5
   Itaconate + ATP + CoA ⇌ Itaconyl-CoA + ADP + Phosphate  (cytosol)
   Genes: peo:AS203_11995 or peo:AS203_11990

Polyketide sugar unit biosynthesis
1. dTDP-4-amino-4,6-dideoxy-D-glucose:2-oxoglutarate aminotransferase (rxn01999_c), EC 2.6.1.33
   dTDP-4-amino-4,6-dideoxy-D-glucose + 2-Oxoglutarate ⇌ dTDP-4-oxo-6-deoxy-D-glucose + L-Glutamate  (cytosol)
   Genes: shw:Sputw3181_1468

Phenylpropanoid biosynthesis
1. Beta-D-Glucosyl-2-Coumarinate Glucohydrolase (rxn33569_c), EC 3.2.1.21
   beta-D-Glucosyl-2-coumarinate + H2O ⇌ 2-Coumarinate + beta-D-Glucose  (cytosol)
   Genes: peo:AS203_10110 or bfr:BF0940
2. S-Adenosyl-L-Methionine:Caffeoyl-Coa 3-O-Methyltransferase (rxn33703_c), EC 2.1.1.104
   5-Hydroxyferuloyl-CoA + S-Adenosyl-L-methionine ⇌ Sinapoyl-CoA + S-Adenosyl-homocysteine + H+  (cytosol)
   Genes: pit:PIN17_A0739

cyanate degradation
1. Carbonic acid hydro-lyase (rxn37640_c), EC 4.2.1.1
   H+ + H2CO3 ⇌ H2O + CO2  (cytosol)
   Genes: pmz:HMPREF0659_A6619

Rapoport-Luebering glycolytic shunt
1. Mipp1 (rxn21401_c), EC 3.1.3.80
   DPG + H2O ⇌ Phosphate + 2-Phospho-D-glycerate  (cytosol)
   Genes: fpp:FPB0191_00112

Tyrosine metabolism
1. 3-Fumarylpyruvate Fumarylhydrolase (rxn00801_c), EC 3.7.1.-, 3.7.1.20, 3.7.1.5
   3-Fumarylpyruvate + H2O → Pyruvate + H+ + Fumarate  (cytosol)
   Genes: bfb:VU15_18020

N-Glycan biosynthesis
1. GDPmannose:dolichyl-phosphate O-beta-D-mannosyltransferase (rxn05918_c), EC 2.4.1.83
   Dolichyl phosphate + H+ + GDP-mannose ⇌ Dolichyl phosphate D-mannose + GDP  (cytosol)
   Genes: gsu:GSU1789 or peo:AS203_09795

Biosynthesis of ansamycins
1. 1-deoxy-1-imino-D-erythrose 4-phosphate synthase (rxn38499_c), EC 2.2.1.1
   Aminofructose 6-phosphate + ribose-5-phosphate ⇌ Iminoerythrose 4-phosphate + Sedoheptulose7-phosphate  (cytosol)
   Genes: peo:AS203_09155

Sulfur metabolism
1. 3'-Phospho-5'-Adenylyl Sulfate 3'-Phosphohydrolase (rxn33222_c), EC 3.1.3.7
   H2O + 3-phosphoadenylylsulfate → Phosphate + APS  (cytosol)
   Genes: peo:AS203_08690

Ether lipid metabolism
1. R07385 (rxn33140_c), EC 3.1.4.4
   Plasmenylethanolamine + H2O ⇌ 2-Acyl-1-(1-alkenyl)-sn-glycero-3-phosphate + H+ + Aminoethanol  (cytosol)
   Genes: fsi:Flexsi_0525

Pentose and glucuronate interconversions
1. L-ribulose-5-phosphate 4-epimerase (rxn04082_c), EC 5.1.3.4
   L-ribulose-5-phosphate ⇌ D-Xylulose5-phosphate  (cytosol)
   Genes: myr:MYRA21_3191

Fluorobenzoate degradation
1. 5-fluoromuconolactone lactonohydrolase (rxn07908_c), EC 3.1.1.45
   5-Fluoromuconolactone + H2O ⇌ F- + 2 H+ + Maleylacetate  (cytosol)
   Genes: thc:TCCBUS3UF1_17280
2. 4-fluoromuconolactone lactonohydrolase (rxn07909_c), EC 3.1.1.45
   4-Fluoromuconolactone + H2O ⇌ 2 H+ + F- + Maleylacetate  (cytosol)
   Genes: thc:TCCBUS3UF1_17280

superpathway of (Kdo)2-lipid A biosynthesis
1. D-Arabinose-5-Phosphate Aldose-Ketose-Isomerase (rxn32044_c), EC 5.3.1.13
   D-Ribulose5-phosphate ⇌ D-Arabinose5-phosphate  (cytosol)
   Genes: pro:HMPREF0669_00438

Biosynthesis of unsaturated fatty acids
1. rxn07573 (rxn07573_c), EC 1.1.1.-
   3-Oxostearoyl-CoA + NADPH + H+ ⇌ 3-Hydroxystearoyl-CoA + NADP  (cytosol)
   Genes: pdt:Prede_2095
2. Stearoyl-Coa Hydrolase (rxn08444_c), EC 3.1.2.2
   strcoa + H2O → CoA + H+ + ocdca  (cytosol)

poly(ribitol phosphate) wall teichoic acid biosynthesis I (B. subtilis)
1. Udp-N-Acetyl-D-Mannosamine:N-Acetyl-Beta-D-Glucosaminyldiphosphoundecaprenol Beta-1,4-N-Acetylmannosaminyltransferase (rxn03852_c), EC 2.4.1.187
   Undecaprenyl diphospho N-acetyl-glucosamine + UDP-N-acetyl-D-mannosamine ⇌ N-Acetyl-beta-D-mannosaminyl-1,4-N-acetyl-D- glucosaminyldiphosphoundecaprenol + UDP  (cytosol)

4-aminophenol degradation
1. benzene-1,4-diol synthase (rxn42899_c), EC 3.5.4.-
   p-Aminophenol + H2O + H+ ⇌ NH3 + Quinol  (cytosol)

capsaicin biosynthesis
1. RXN-8926 (rxn25238_c)
   Isobutyryl-CoA + 3 H2O + H+ + 2 Malonyl-acyl-carrierprotein- ⇌ (E)-8-methyl-6-nonenoate + 4 O2 + CoA + 2 ACP  (cytosol)
2. rxn41088_c
   9 NADPH + 8 H+ + Isobutyryl-CoA + 2 Malonyl-acyl-carrierprotein- ⇌ 5 H2O + 9 NADP + CoA + 2 ACP + (E)-8-methyl-6-nonenoate  (cytosol)

archaetidylserine and archaetidylethanolamine biosynthesis
1. rxn46348_c, EC 1.3.1.101
   (2S)-2,3-bis{[(3R,7R,11R)-3,7,11,15-tetramethylhexadecyl]oxy}propyl phosphate + 8 NAD(P)+ ⇌ 2,3-Bis-O-(geranylgeranyl)glycerol 1-phosphate + 8 H+ + 8 NADH-P-OR-NOP  (cytosol)
2. rxn45744_c
   16 Oxidized-ferredoxins + (2S)-2,3-bis{[(3R,7R,11R)-3,7,11,15-tetramethylhexadecyl]oxy}propyl phosphate ⇌ 16 H+ + 2,3-Bis-O-(geranylgeranyl)glycerol 1-phosphate + 16 Reduced-ferredoxins  (cytosol)

L-methionine biosynthesis IV (archaea)
1. rxn41427_c, EC 2.8.1.m
   3 H+ + H2S + L-Aspartate4-semialdehyde + 2 Reduced-ferredoxins ⇌ H2O + Homocysteine + 2 Oxidized-ferredoxins  (cytosol)

palmitate biosynthesis I (animals and fungi)
1. Trans Hexadecenoyl-[Acp] Reductase (Nadph, B-Specific) (rxn08393_c), EC 1.3.1.10, 1.3.1.39
   NADPH + H+ + (2E)-Hexadecenoyl-[acp] ⇌ Palmitoyl-ACP + NADP  (cytosol)

iron reduction and absorption
1. RXN-9458.ce (rxn25583_c)
   2 Fe2+ [extracellular] ⇌ 2 Fe2+ [cytosol]

luteolin biosynthesis
1. rxn42054_c, EC 1.14.14.82
   Apigenin + Red-NADPH-Hemoprotein-Reductases + O2 ⇌ Luteolin + Flavin + H2O + H+  (cytosol)

nitrite-dependent anaerobic methane oxidation
1. R09996 (rxn16842_c)
   2 NO ⇌ O2 + N2  (cytosol)

nitrogen fixation II (flavodoxin)
1. Reduced Flavodoxin:Dinitrogen Oxidoreductase (Atp-Hydrolysing) (rxn20288_c), EC 1.19.6.1
   6 Reduced-flavodoxins + H2O + ATP + 7 H+ + N2 ⇌ 6 Oxidized-flavodoxins + ADP + Phosphate + 2 NH3  (cytosol)

xanthohumol biosynthesis
1. rxn01178 (rxn01178_c)
   4-Coumaroyl-CoA + 3 Malonyl-CoA ⇌ Apigenin + 4 CoA + 3 CO2  (cytosol)

indole-3-acetate degradation
1. Anthranilate Hydroxylase (rxn17066_c), EC 1.14.12.1
   O2 + 3 H+ + Anthranilate + NADH-P-OR-NOP ⇌ CO2 + NH3 + Catechol + NAD(P)+  (cytosol)

lotaustralin biosynthesis
1. Amylomaltase (maltopentaose) (rxn37425_c), EC 1.11.1.13, 1.16.3.-, 2.4.1.25
   (2S)-2-hydroxy-2-methylbutanenitrile + UDP-glucose ⇌ Lotaustralin + UDP  (cytosol)

Flavonoid biosynthesis
1. flavonoid,NADPH:oxygen oxidoreductase (3'-hydroxylating) (rxn04393_c), EC 1.14.13.21
   NADPH + O2 + H+ + Luteolin → H2O + NADP + Quercetin  (cytosol)
2. Malonyl-CoA:4-Coumaroyl-CoA malonyltransferase(cyclizing) (rxn01179_c), EC 2.3.1.74
   2 H+ + 3 Malonyl-CoA + 4-Coumaroyl-CoA → Isosalipurpol + 4 CoA + 3 CO2  (cytosol)

1,3-propanediol biosynthesis (engineered)
1. D-glucose transport in via proton symport (rxn05573_c)
   D-Glucose [extracellular] + H+ [extracellular] ⇌ D-Glucose [cytosol] + H+ [cytosol]

assimilatory sulfate reduction II
1. SULFITE-REDUCTASE-FERREDOXIN-RXN (rxn27266_c), EC 1.8.7.1
   3 H2O + H2S + 6 Oxidized-ferredoxins ⇌ 6 H+ + Sulfite + 6 Reduced-ferredoxins  (cytosol)

cellulose degradation I (cellulosome)
1. rxn46555_c
   3 H2O + Cellotetraose ⇌ 4 D-Glucose  (cytosol)